Histidine metabolism in an organism or community that the file does not name
Subsystem of bin28.mdl (vicru93/Community-scale-metabolic-modelling-in-AD), a genome-scale metabolic model of an organism or community that the file does not name. It holds 14 reactions and 9 genes.
The model file names no subsystems; reactions are grouped by the subsystem or pathway that their identifiers have in BiGG, VMH, KEGG or MetaCyc, so a group may be only a fragment of its pathway.

reaction | equation | compartment | EC | gene rule | PMID
rxn02853_c0: Imidazole acetaldehyde:NAD+ oxidoreductase | H2O + NAD + Imidazole acetaldehyde → NADH + 2 H+ + 4-Imidazoleacetate | cytosol | 1.2.1.3 | bin28.fa_assembly.RAST.CDS.1005_mRNA and bin28.fa_assembly.RAST.CDS.1005 | -
rxn02085_c0: 4,5-Dihydro-4-oxo-5-imidazolepropanoate hydro-lyase | H+ + 4-Imidazolone-5-propanoate ⇌ H2O + Urocanate | cytosol | 4.2.1.49 | bin28.fa_assembly.RAST.CDS.1692 and bin28.fa_assembly.RAST.CDS.1692_mRNA | -
rxn00789_c0: 1-(5-phospho-D-ribosyl)-ATP:diphosphate phospho-alpha-D-ribosyl-transferase | ATP + PRPP → Phosphoribosyl-ATP + PPi + H+ | cytosol | 2.4.2.17 | - | -
rxn02834_c0: Phosphoribosyl-ATP pyrophosphohydrolase | H2O + Phosphoribosyl-ATP → PPi + 2 H+ + Phosphoribosyl-AMP | cytosol | 3.6.1.31 | - | -
rxn02835_c0: 1-(5-phospho-D-ribosyl)-AMP 1,6-hydrolase | Phosphoribosyl-AMP + H2O → phosphoribosylformiminoaicar-phosphate | cytosol | 3.5.4.19 | - | -
rxn03175_c0: N-(5'-Phospho-D-ribosylformimino)-5-amino-1- (5''-phospho-D-ribosyl)-4-imidazolecarboxamide ketol-isomerase | H+ + phosphoribosylformiminoaicar-phosphate → phosphoribulosylformimino-AICAR-phosphate | cytosol | 5.3.1.16 | - | -
rxn03135_c0: Imidazole-glycerol-3-phosphate synthase | L-Glutamine + phosphoribulosylformimino-AICAR-phosphate → D-erythro-imidazol-glycerol-phosphate + L-Glutamate + 2 H+ + AICAR | cytosol | 4.1.3.-, 2.4.2.-, 4.3.2.10 | - | -
rxn01641_c0: 5-Formiminotetrahydrofolate:L-glutamate N-formiminotransferase | L-Glutamate + 5-Formiminotetrahydrofolate ⇌ Tetrahydrofolate + N-Formimino-L-glutamate | cytosol | 2.1.2.5 | bin28.fa_assembly.RAST.CDS.1933 or bin28.fa_assembly.RAST.CDS.1933 | -
rxn02320_c0: 5-Amino-2-oxopentanoate:2-oxoglutarate aminotransferase | imidazole acetol-phosphate + L-Glutamate → 2-Oxoglutarate + L-histidinol-phosphate | cytosol | 2.6.1.9 | - | -
rxn02160_c0: L-Histidinol-phosphate phosphohydrolase | H2O + L-histidinol-phosphate → Phosphate + L-Histidinol | cytosol | 3.1.3.15 | bin28.fa_assembly.RAST.CDS.2112_mRNA and bin28.fa_assembly.RAST.CDS.2112 | -
rxn02159_c0: L-Histidinol:NAD+ oxidoreductase | NAD + L-Histidinol → L-Histidinal + NADH + H+ | cytosol | 1.1.1.23 | - | -
rxn00863_c0: L-Histidinal:NAD+ oxidoreductase | H2O + NAD + L-Histidinal → NADH + 2 H+ + L-Histidine | cytosol | 1.1.1.23 | - | -
rxn00867_c0: L-histidine ammonia-lyase (urocanate-forming) | L-Histidine → NH3 + Urocanate | cytosol | 4.3.1.3 | bin28.fa_assembly.RAST.CDS.466_mRNA and bin28.fa_assembly.RAST.CDS.466 | -
rxn02473_c0: D-erythro-1-(Imidazol-4-yl)glycerol 3-phosphate hydro-lyase | D-erythro-imidazol-glycerol-phosphate → H2O + imidazole acetol-phosphate | cytosol | 4.2.1.19 | - | -

Genes: bin28.fa_assembly.RAST.CDS.466_mRNA, bin28.fa_assembly.RAST.CDS.466, bin28.fa_assembly.RAST.CDS.2112_mRNA, bin28.fa_assembly.RAST.CDS.2112, bin28.fa_assembly.RAST.CDS.1005_mRNA, bin28.fa_assembly.RAST.CDS.1005, bin28.fa_assembly.RAST.CDS.1692, bin28.fa_assembly.RAST.CDS.1692_mRNA, bin28.fa_assembly.RAST.CDS.1933